AGORA 1.03 Rothia mucilaginosa DY-18: Cholesterol metabolism
Organism: Rothia mucilaginosa DY-18
3 reactions and 2 genes.

- Dimethylallyl diphosphate + Isopentenyl diphosphate → Geranyl diphosphate + Diphosphate in the cytosol. Dimethylallyltranstransferase (EC 2.5.1.1), encoded by unknown gene and (g.2950.peg.230 or g.2950.peg.59) and (g.2950.peg.59 or g.2950.peg.230) and (g.2950.peg.230 or g.2950.peg.59).
- Geranyl diphosphate + Isopentenyl diphosphate → Farnesyl diphosphate + Diphosphate in the cytosol. Geranyltranstransferase (EC 2.5.1.10), encoded by ((g.2950.peg.59 or g.2950.peg.230) and unknown gene and (g.2950.peg.59 or g.2950.peg.230) and (g.2950.peg.230 or g.2950.peg.59)) or (g.2950.peg.59 or g.2950.peg.230).
- Farnesyl diphosphate + Isopentenyl diphosphate → 2-trans,6-trans,10-trans-geranylgeranyl diphosphate(3-) + Diphosphate in the cytosol. Farnesyltranstransferase (EC 2.5.1.29), encoded by g.2950.peg.59 or g.2950.peg.230.